Ubiquinone and other terpenoid-quinone biosynthesis in Staphylococcus aureus subsp aureus H19
Subsystem of AGORA2 Staphylococcus aureus subsp aureus H19, a genome-scale metabolic model of Staphylococcus aureus subsp aureus H19, version 2.01. It holds 24 reactions and 10 genes.

reaction | equation | compartment | EC | gene rule | PMID
HBZOPT: Hydroxybenzoate octaprenyltransferase | 4-hydroxybenzoate + all-trans-Octaprenyl diphosphate -> 3-Octaprenyl-4-hydroxybenzoate + Diphosphate | cytosol | 2.5.1.39 | - | -
OPHBDC: Octaprenyl-hydroxybenzoate decarboxylase | 3-Octaprenyl-4-hydroxybenzoate + H+ -> 2-Octaprenylphenol + CO2 | cytosol | 4.1.1.- | - | -
OPHHX3: 2-Octaprenylphenol hydroxylase (anaerobic) | 2-Octaprenylphenol + 2 ATP + 3 H2O + NAD+ -> 2-Octaprenyl-6-hydroxyphenol + 2 ADP + 3 H+ + NADH + 2 phosphate | cytosol | - | - | -
OHPHM: 2-octaprenyl-6-hydroxyphenol methylase | 2-Octaprenyl-6-hydroxyphenol + S-Adenosyl-L-methionine -> 2-Octaprenyl-6-methoxyphenol + S-Adenosyl-L-homocysteine + H+ | cytosol | 2.1.1.222, 2.1.1.64 | - | -
OMPHHX3: 2-octaprenyl-6-methoxyphenol hydroxylase (anaerobic) | 2-Octaprenyl-6-methoxyphenol + 2 ATP + 3 H2O + NAD+ -> 2-Octaprenyl-6-methoxy-1,4-benzoquinol + 2 ADP + 3 H+ + NADH + 2 phosphate | cytosol | 1.14.13.- | - | -
OMBZLM: 2-Octaprenyl-6-methoxy-benzoquinol methylase | 2-Octaprenyl-6-methoxy-1,4-benzoquinol + S-Adenosyl-L-methionine -> 2-Octaprenyl-3-methyl-6-methoxy- 1,4-benzoquinol + S-Adenosyl-L-homocysteine + H+ | cytosol | 2.1.1.201 | - | -
OMMBLHX3: 2-Octaprenyl-3-methyl-6-methoxy-1,4-benzoquinol hydroxylase (anaerobic) | 2-Octaprenyl-3-methyl-6-methoxy- 1,4-benzoquinol + 2 ATP + 3 H2O + NAD+ -> 2-Octaprenyl-3-methyl-5-hydroxy-6-methoxy-1,4-benzoquinol + 2 ADP + 3 H+ + NADH + 2 phosphate | cytosol | 1.14.13.- | - | -
DMQMT: 3-Dimethylubiquinonol 3-methyltransferase | 2-Octaprenyl-3-methyl-5-hydroxy-6-methoxy-1,4-benzoquinol + S-Adenosyl-L-methionine -> S-Adenosyl-L-homocysteine + H+ + Ubiquinol-8 | cytosol | 2.1.1.64 | - | -
AMMQT72: S-adenosylmethione,2-demthylmenaquinone methyltransferase (menaquinone 7) | S-Adenosyl-L-homocysteine + Menaquinol 7 + NADP+ -> 2-Demethylmenaquinone 7 + S-Adenosyl-L-methionine + NADPH | cytosol | - | - | -
DHNAOT7: 1,4-dihydroxy-2-naphthoate polyprenyltransferase | 2-Demethylmenaquinone 7 + CO2 + NADH + Diphosphate -> 1,4-Dihydroxy-2-naphthoate + all-trans-Heptaprenyl diphosphate + NAD+ | cytosol | 2.5.1.74 | - | -
DHNAOT: 1,4-dihydroxy-2-naphthoate octaprenyltransferase | 1,4-Dihydroxy-2-naphthoate + all-trans-Octaprenyl diphosphate -> 2-Demethylmenaquinone 8 + CO2 + H+ + Diphosphate | cytosol | - | 585155.3.2312.peg | -
AMMQT8r: S-adenosylmethione:2-demthylmenaquinone methyltransferase (menaquinone 8) | 2-Demethylmenaquinone 8 + S-Adenosyl-L-methionine <-> S-Adenosyl-L-homocysteine + H+ + Menaquinone 8 | cytosol | - | 585155.3.502.peg or 585155.3.1685.peg | -
DHNAOT4: 1,4-dihydroxy-2-naphthoate octaprenyltransferase | 1,4-Dihydroxy-2-naphthoate + H+ + all-trans-Octaprenyl diphosphate -> 2-Demethylmenaquinol 8 + CO2 + Diphosphate | cytosol | 2.5.1.74 | - | -
AMMQLT8: S-adenosylmethione:2-demthylmenaquinole methyltransferase (menaquinone 8) | 2-Demethylmenaquinol 8 + S-Adenosyl-L-methionine -> S-Adenosyl-L-homocysteine + H+ + Menaquinol 8 | cytosol | 2.1.1.163 | - | -
2S6HCC: 2 succinyl 6 hydroxy 2 4 cyclohexadiene 1 carboxylate synthase | 2-Oxoglutarate + H+ + Isochorismate <-> 2-Succinyl-6-hydroxy-2,4-cyclohexadiene-1-carboxylate + CO2 + Pyruvate | cytosol | 4.2.99.20, 2.2.1.9 | - | -
SUCBZS: O-succinylbenzoate-CoA synthase | 2-Succinyl-6-hydroxy-2,4-cyclohexadiene-1-carboxylate -> H2O + o-Succinylbenzoate | cytosol | 4.2.1.- | 585155.3.2024.peg | -
SUCBZL: o-succinylbenzoate-CoA ligase | ATP + CoA + o-Succinylbenzoate -> AMP + Diphosphate + O-Succinylbenzoyl-CoA | cytosol | 6.2.1.26 | 585155.3.2025.peg | -
DHNAS: 1,4-dihydroxy-2-naphthoyl-CoA synthase | H+ + O-Succinylbenzoyl-CoA -> 1,4-Dihydroxy-2-naphthoyl-CoA + H2O | cytosol | - | SAUG_RS13230 | -
NCOAH: 1,4-dihydroxy-2-naphthoyl-CoA hydrolase | 1,4-Dihydroxy-2-naphthoyl-CoA + H2O -> CoA + 1,4-Dihydroxy-2-naphthoate + H+ | cytosol | - | - | -
NPHS: naphthoate synthase | O-Succinylbenzoyl-CoA -> CoA + 1,4-Dihydroxy-2-naphthoate | cytosol | 4.1.3.36 | 585155.3.2316.peg | -
4HPL: 4-hydroxybenzoate:pyruvate ligase, reversible | 4-hydroxybenzoate + Pyruvate <-> chorismate | cytosol | - | - | -
ICHORS: isochorismate synthase | chorismate <-> Isochorismate | cytosol | 5.4.99.6 | 585155.3.2313.peg | -
SEPHCHS: 2-succinyl-5-enolpyruvyl-6-hydroxy-3-cyclohexene-1-carboxylic-acid synthase | 2-Oxoglutarate + H+ + Isochorismate -> 2-Succinyl-5-enolpyruvyl-6-hydroxy-3-cyclohexene-1-carboxylate + CO2 | cytosol | 2.2.1.9 | 585155.3.2314.peg | -
SHCHCS3: 2-succinyl-6-hydroxy-2,4-cyclohexadiene-1-carboxylate synthase | 2-Succinyl-5-enolpyruvyl-6-hydroxy-3-cyclohexene-1-carboxylate -> 2-Succinyl-6-hydroxy-2,4-cyclohexadiene-1-carboxylate + Pyruvate | cytosol | 4.2.99.20 | 585155.3.2315.peg | -